One subsystem of Model Exported from COBRA Toolbox (emilpaulitz/PCM), a genome-scale metabolic model of an organism or community that the file does not name: 4 reactions and 7 genes.

1. protoporphyrinogen-IX:oxygen oxidoreductase, EC 1.3.3.4
   3 O2, oxygen + Protoporphyrinogen_IX → 3 Hydrogen peroxide + Protoporphyrin  (chloroplast)
   Genes: ATAre_2_4G11760

2. protoheme ferro-lyase (protoporphyrin-forming), EC 4.98.1.1
   Protoporphyrin + Fe2+ ⇌ 2 H+, proton + Heme  (chloroplast)
   Genes: At2g30390 or At5g26030

3. uroporphyrinogen III decarboxylase d0, EC 4.1.1.37
   4 H+, proton + Uroporphyrinogen_III → 4 CO2, carbon dioxide + Coproporphyrinogen_III  (chloroplast)
   Genes: ATAre_2_2G39330 or ATAre_2_3G23930

4. coproporphyrinogen III oxidase d0, EC 1.3.3.3
   O2, oxygen + 2 H+, proton + Coproporphyrinogen_III → 2 H2O, water + 2 CO2, carbon dioxide + Protoporphyrinogen_IX  (chloroplast)
   Genes: ATAre_2_1G12360 or ATAre_2_4G13400

Subsystem: MetaCyc:heme b biosynthesis I (aerobic)